AGORA2 Streptococcus infantis SK970: Zeatin biosynthesis
Organism: Streptococcus infantis SK970
3 reactions and 3 genes.

1. 2-Isopentenyl-diphosphate:ATP delta2-isopentenyltransferase (2IPDPIPT)
   ATP + Dimethylallyl diphosphate + H+ <=> Isopentenyladenosine-5-triphosphate + Diphosphate  (cytosol)
   Genes: WP_006155391.1 or HMPREF9954_RS11705

2. O-Acetyl-L-serine acetate-lyase (adding N6-substituted adenine) (ASAL)
   O-Acetyl-L-serine + trans-Zeatin <=> Acetate + H+ + Lupinate  (cytosol)
   Genes: WP_006154623.1

3. 2-Isopentenyl-diphosphate:ADP delta2-isopentenyltransferase (IPDPIPT)
   ADP + Dimethylallyl diphosphate + H+ <=> Isopnetenyladenosine-5-diphosphate + Diphosphate  (cytosol)
   Genes: WP_006155391.1 or HMPREF9954_RS11705